One subsystem of Leaf405 (apachecolab/GEM-Generation-Pipeline), a genome-scale metabolic model of an organism or community that the file does not name: 17 reactions and 16 genes.

1. L-aspartate oxidase, EC 1.4.1.21
   L-Aspartate + NAD+ -> 2 H+ + Iminoaspartate + NADH  (cytosol)
   Genes: WP_055985135.1

2. Quinolinate synthase, EC 2.5.1.72
   Dihydroxyacetone phosphate + Iminoaspartate -> 2 H_2O + Phosphate + Quinolinate  (cytosol)
   Genes: WP_055984166.1

3. L-aspartate oxidase, EC 1.4.3.16, 1.4.3.2
   L-Aspartate + H_2O + O_2 -> Hydrogen peroxide + Ammonium + Oxaloacetate  (cytosol)
   Genes: WP_055979056.1

4. Nicotinate-mononucleotide adenylyltransferase, EC 6.3.5.1
   ATP + Deamino-NAD+ + L-Glutamine + H_2O -> AMP + L-Glutamate + H+ + NAD+ + Diphosphate  (cytosol)
   Genes: WP_055987979.1

5. Nicotinamide-nucleotide amidase, EC 3.5.1.42
   H_2O + NMN -> Ammonium + Nicotinate D-ribonucleotide  (cytosol)
   Genes: WP_055983054.1

6. NAPRTase (rev), EC 2.4.2.11
   H+ + Nicotinate + 5-Phospho-alpha-D-ribose 1-diphosphate <-> Nicotinate D-ribonucleotide + Diphosphate  (cytosol)
   Genes: WP_055987537.1

7. Nicotinate-nucleotide adenylyltransferase, EC 2.7.7.1, 2.7.7.18
   ATP + H+ + Nicotinate D-ribonucleotide <-> Deamino-NAD+ + Diphosphate  (cytosol)
   Genes: WP_055987437.1

8. NAD synthase (nh3), EC 6.3.1.5, 6.3.5.1
   ATP + Deamino-NAD+ + Ammonium -> AMP + H+ + NAD+ + Diphosphate  (cytosol)
   Genes: WP_055985742.1 or WP_055987979.1

9. 5'-nucleotidase, EC 3.1.3.-, 3.1.3.5
   H_2O + Nicotinate D-ribonucleotide -> Nicotinate D-ribonucleoside + Phosphate  (cytosol)
   Genes: WP_055982515.1 or WP_055985792.1

10. Nucleotide phosphatase
   Nicotinate D-ribonucleoside + Phosphate <-> H+ + Nicotinate + Alpha-D-Ribose 1-phosphate  (cytosol)
   Genes: WP_055982434.1

11. Nucleotide phosphatase, EC 2.4.2.1
   H+ + Nicotinate + Alpha-D-Ribose 1-phosphate -> Nicotinate D-ribonucleoside + Phosphate  (cytosol)
   Genes: WP_055983882.1

12. Purine nucleoside phosphorylase, EC 2.4.2.1
   Phosphate + N Ribosylnicotinamide <-> H+ + Nicotinamide + Alpha-D-Ribose 1-phosphate  (cytosol)
   Genes: WP_055982434.1 or WP_055983882.1

13. Nicotinamidase, EC 3.5.1.19
   H_2O + Nicotinamide -> Nicotinate + Ammonium  (cytosol)
   Genes: WP_055983278.1 or WP_055987369.1

14. Purine-nucleoside phosphorylase
   Phosphate + N Ribosylnicotinamide <-> H+ + Nicotinamide + Alpha-D-Ribose 1-phosphate  (cytosol)
   Genes: WP_055982434.1

15. Nicotinate-nucleotide diphosphorylase (carboxylating), EC 2.4.2.19
   2 H+ + 5-Phospho-alpha-D-ribose 1-diphosphate + Quinolinate -> CO_2 + Nicotinate D-ribonucleotide + Diphosphate  (cytosol)
   Genes: WP_055985138.1

16. NAD kinase, EC 2.7.1.23
   ATP + NAD+ -> ADP + H+ + NADP+  (cytosol)
   Genes: WP_055985643.1

17. Nicotinamide-nucleotide adenylyltransferase, EC 2.7.7.1, 2.7.7.18
   ATP + H+ + NMN -> NAD+ + Diphosphate  (cytosol)
   Genes: WP_055987437.1

Genes: WP_055979056.1, WP_055985135.1, WP_055985643.1, WP_055985742.1, WP_055987979.1, WP_055987537.1, WP_055987437.1, WP_055983054.1, WP_055983278.1, WP_055987369.1, WP_055985138.1, WP_055983882.1, WP_055982434.1, WP_055982515.1, WP_055985792.1, WP_055984166.1

Subsystem: NAD metabolism